Organism: Bos taurus
Category: Metabolite Pathway / Metabolic
Propagated by homology from SMP0042558

Reactions and transport:
1. NADH + Dihydroxyacetone phosphate + Hydrogen Ion => NAD + Glycerol 3-phosphate; catalysed by Glycerol-3-phosphate dehydrogenase [NAD(+)], cytoplasmic (GPD1)
2. Isotetracosanoyl-CoA + Glycerol 3-phosphate => Coenzyme A + LPA(i-24:0/0:0); catalysed by Dihydroxyacetone phosphate acyltransferase (GNPAT)
3. Transport: LPA(i-24:0/0:0) [Mitochondrial Outer Membrane] => LPA(i-24:0/0:0) [Endoplasmic Reticulum Membrane]
4. LPA(i-24:0/0:0) + Tetradecanoyl-CoA => Coenzyme A + PA(i-24:0/14:0); catalysed by 1-acyl-sn-glycerol-3-phosphate acyltransferase alpha (AGPAT1)
5. Water + PA(i-24:0/14:0) => Phosphate + DG(i-24:0/14:0/0:0); catalysed by Lipin 1 (LPIN1)
6. Isopentadecanoyl-CoA + DG(i-24:0/14:0/0:0) => Coenzyme A + TG(i-24:0/14:0/i-15:0); catalysed by Diacylglycerol O-acyltransferase 1 (DGAT1)

Linked pathways:
Glycolysis via Dihydroxyacetone phosphate

Proteins:
Glycerol-3-phosphate dehydrogenase [NAD(+)], cytoplasmic (GPD1, Q5EA88); Dihydroxyacetone phosphate acyltransferase (GNPAT, A4IF87); Lipin 1 (LPIN1, E1BPE8); Diacylglycerol O-acyltransferase 1 (DGAT1, Q8MK44); 1-acyl-sn-glycerol-3-phosphate acyltransferase alpha (AGPAT1, Q95JH2)

Metabolites:
Coenzyme A; DG(i-24:0/14:0/0:0); Dihydroxyacetone phosphate; Glycerol 3-phosphate; Hydrogen Ion; Isopentadecanoyl-CoA; Isotetracosanoyl-CoA; LPA(i-24:0/0:0); NAD; NADH; PA(i-24:0/14:0); Phosphate; TG(i-24:0/14:0/i-15:0); Tetradecanoyl-CoA; Water

Summary:
A triglyceride (TG, triacylglycerol, TAG, or triacylglyceride) is an ester derived from glycerol and three fatty acids. Triglycerides are the main constituents of body fat in humans and other animals, as well as vegetable fat. They are also present in the blood to enable the bidirectional transference of adipose fat and blood glucose from the liver, and are a major component of human skin oils (Wikipedia). De novo biosynthesis of triglycerides is also known as the phosphatidic acid pathway, and it is mainly associated with the liver and adipose tissue. All membrane-localized enzymes are coloured dark green in the image. First, dihydroxyacetone phosphate (or glycerone phosphate) from glycolysis is used by the cytosolic enzyme glycerol-3-phosphate dehydrogenase [NAD(+)] to synthesize sn-glycerol 3-phosphate. Second, the mitochondrial outer membrane enzyme glycerol-3-phosphate acyltransferase esterifies an acyl-group to the sn-1 position of sn-glycerol 3-phosphate to form 1-acyl-sn-glycerol 3-phosphate (lysophosphatidic acid or LPA). The next three steps are localized to the endoplasmic reticulum membrane. The enzyme 1-acyl-sn-glycerol-3-phosphate acyltransferase converts LPA into phosphatidic acid (1,2-diacyl-sn-glycerol 3-phosphate) by esterifying an acyl-group to the sn-2 position of the glycerol backbone. Next, magnesium-dependent phosphatidate phosphatase catalyzes the conversion of phosphatidic acid into diacylglycerol. Last, the enzyme diacylglycerol O-acyltransferase synthesizes triacylglycerol from diacylglycerol and a fatty acyl-CoA.

References:
PMID 8944226, PMID 16305752, PMID 11860120, PMID 19393038, PMID 11827942, PMID 12077321

Pathway: De Novo Triacylglycerol Biosynthesis TG(i-24:0/14:0/i-15:0) (SMP0111720, PW112763)